Cardiolipin Biosynthesis CL(15:0/i-15:0/i-16:0/i-19:0) (SMP0205143, PW206836)

Organism: Homo sapiens
Category: Metabolite Pathway / Metabolic

Summary:
Cardiolipin (CL) is an important component of the inner mitochondrial membrane where it constitutes about 20% of the total lipid composition. It is essential for the optimal function of numerous enzymes that are involved in mitochondrial energy metabolism (Wikipedia). Cardiolipin biosynthesis occurs mainly in the mitochondria, but there also exists an alternative synthesis route for CDP-diacylglycerol that takes place in the endoplasmic reticulum. This second route may supplement this pathway. All membrane-localized enzymes are coloured dark green in the image. First, dihydroxyacetone phosphate (or glycerone phosphate) from glycolysis is used by the cytosolic enzyme glycerol-3-phosphate dehydrogenase [NAD(+)] to synthesize sn-glycerol 3-phosphate. Second, the mitochondrial outer membrane enzyme glycerol-3-phosphate acyltransferase esterifies an acyl-group to the sn-1 position of sn-glycerol 3-phosphate to form 1-acyl-sn-glycerol 3-phosphate (lysophosphatidic acid or LPA). Third, the enzyme 1-acyl-sn-glycerol-3-phosphate acyltransferase converts LPA into phosphatidic acid (PA or 1,2-diacyl-sn-glycerol 3-phosphate) by esterifying an acyl-group to the sn-2 position of the glycerol backbone. PA is then transferred to the inner mitochondrial membrane to continue cardiolipin synthesis. Fourth, magnesium-dependent phosphatidate cytidylyltransferase catalyzes the conversion of PA into CDP-diacylglycerol. Fifth, CDP-diacylglycerol--glycerol-3-phosphate 3-phosphatidyltransferase synthesizes phosphatidylglycerophosphate (PGP). Sixth, phosphatidylglycerophosphatase and protein-tyrosine phosphatase dephosphorylates PGP to form phosphatidylglycerol (PG). Last, cardiolipin synthase catalyzes the synthesis of cardiolipin by transferring a phosphatidyl group from a second CDP-diacylglycerol to PG. It requires a divalent metal cation cofactor.